Carbon metabolism - Glutamicibacter arilaitensis
KEGG pathway aai01200
Organism: Glutamicibacter arilaitensis (Prokaryotes > Bacteria > Actinomycetota > Glutamicibacter)
The steps and any description are KEGG's general ones. This genome's genes are matched to them by orthology.
Class: Pathway map

Pentose phosphate pathway (Pentose phosphate cycle) (module M00004, complete in this genome):
Step 1: beta-D-Glucose 6-phosphate => D-Glucono-1,5-lactone 6-phosphate. beta-D-Glucose 6-phosphate + NADP+ <=> D-Glucono-1,5-lactone 6-phosphate + NADPH + H+ (R02736, EC 1.1.1.363, 1.1.1.49). Catalysed by glucose-6-phosphate 1-dehydrogenase: zwf (AARI_18900). Alternatively: beta-D-Glucose 6-phosphate + NAD+ <=> D-Glucono-1,5-lactone 6-phosphate + NADH + H+ (R10907, EC 1.1.1.363). Catalysed by glucose-6-phosphate 1-dehydrogenase: zwf.
Step 2: D-Glucono-1,5-lactone 6-phosphate => 6-Phospho-D-gluconate. D-Glucono-1,5-lactone 6-phosphate + H2O <=> 6-Phospho-D-gluconate (R02035, EC 3.1.1.31). Catalysed by 6-phosphogluconolactonase: pgl (AARI_18920).
Step 3: 6-Phospho-D-gluconate => D-Ribulose 5-phosphate. 6-Phospho-D-gluconate + NADP+ <=> D-Ribulose 5-phosphate + CO2 + NADPH + H+ (R01528, EC 1.1.1.44). Catalysed by 6-phosphogluconate dehydrogenase: gnd (AARI_15520). Alternatively: 6-Phospho-D-gluconate + NAD+ <=> D-Ribulose 5-phosphate + CO2 + NADH + H+ (R10221, EC 1.1.1.343). Catalysed by 6-phosphogluconate dehydrogenase: gnd.
Step 4: D-Ribulose 5-phosphate <=> D-Xylulose 5-phosphate (R01529, EC 5.1.3.1). Catalysed by ribulose-phosphate 3-epimerase: rpe (AARI_19650).
Step 5: From the product of step 3: D-Ribulose 5-phosphate <=> D-Ribose 5-phosphate. D-Ribose 5-phosphate <=> D-Ribulose 5-phosphate (R01056, EC 5.3.1.6). Catalysed by ribose 5-phosphate isomerase B: rpi (AARI_18550).
Step 6: D-Ribose 5-phosphate + D-Xylulose 5-phosphate <=> Sedoheptulose 7-phosphate + D-Glyceraldehyde 3-phosphate. Sedoheptulose 7-phosphate + D-Glyceraldehyde 3-phosphate <=> D-Ribose 5-phosphate + D-Xylulose 5-phosphate (R01641, EC 2.2.1.1). Catalysed by transketolase: tkt (AARI_18870), AARI_31590, AARI_31600.
Step 7: Sedoheptulose 7-phosphate + D-Glyceraldehyde 3-phosphate <=> D-Erythrose 4-phosphate + D-Fructose 6-phosphate (R08575, EC 2.2.1.2). Catalysed by transaldolase: tal (AARI_18880).
Step 8: D-Erythrose 4-phosphate + D-Xylulose 5-phosphate <=> D-Fructose 6-phosphate + D-Glyceraldehyde 3-phosphate. D-Fructose 6-phosphate + D-Glyceraldehyde 3-phosphate <=> D-Erythrose 4-phosphate + D-Xylulose 5-phosphate (R01067, EC 2.2.1.1). Catalysed by transketolase: tkt, AARI_31590, AARI_31600.
Step 9: D-Fructose 6-phosphate <=> alpha-D-Glucose 6-phosphate. alpha-D-Glucose 6-phosphate <=> D-Fructose 6-phosphate (R13199, EC 5.3.1.9). Catalysed by glucose-6-phosphate isomerase: pgi (AARI_18890).
Step 10: alpha-D-Glucose 6-phosphate <=> beta-D-Glucose 6-phosphate (R02739, EC 5.3.1.9). Catalysed by glucose-6-phosphate isomerase: pgi.

Glycolysis (Embden-Meyerhof pathway), glucose => pyruvate (module M00001, complete in this genome):
Step 1: alpha-D-Glucose => alpha-D-Glucose 6-phosphate. Polyphosphate + alpha-D-Glucose <=> Polyphosphate + alpha-D-Glucose 6-phosphate (R02189, EC 2.7.1.63). Catalysed by polyphosphate glucokinase: ppgK (AARI_27030).
Step 2: alpha-D-Glucose 6-phosphate <=> D-Fructose 6-phosphate. Reaction R13199 (pgi), as in step 9 of module M00004.
Step 3: D-Fructose 6-phosphate => D-Fructose 1,6-bisphosphate. ATP + D-Fructose 6-phosphate <=> ADP + D-Fructose 1,6-bisphosphate (R00756, EC 2.7.1.11). Catalysed by ATP-dependent phosphofructokinase / diphosphate-dependent phosphofructokinase: pfkA (AARI_23750).
Step 4: D-Fructose 1,6-bisphosphate <=> Glycerone phosphate + D-Glyceraldehyde 3-phosphate (R01068, EC 4.1.2.13). Catalysed by fructose-bisphosphate aldolase, class II: fba (AARI_02070).
Step 5: Glycerone phosphate <=> D-Glyceraldehyde 3-phosphate. D-Glyceraldehyde 3-phosphate <=> Glycerone phosphate (R01015, EC 5.3.1.1). Catalysed by triosephosphate isomerase (TIM): tpiA (AARI_19010).
Step 6: D-Glyceraldehyde 3-phosphate <=> 3-Phospho-D-glyceroyl phosphate. D-Glyceraldehyde 3-phosphate + Orthophosphate + NAD+ <=> 3-Phospho-D-glyceroyl phosphate + NADH + H+ (R01061, EC 1.2.1.12). Catalysed by glyceraldehyde 3-phosphate dehydrogenase (phosphorylating): gap (AARI_15720), gap (AARI_19030).
Step 7: 3-Phospho-D-glyceroyl phosphate <=> 3-Phospho-D-glycerate. ATP + 3-Phospho-D-glycerate <=> ADP + 3-Phospho-D-glyceroyl phosphate (R01512, EC 2.7.2.3). Catalysed by phosphoglycerate kinase: pgk (AARI_19020).
Step 8: 3-Phospho-D-glycerate <=> 2-Phospho-D-glycerate. 2-Phospho-D-glycerate <=> 3-Phospho-D-glycerate (R01518, EC 5.4.2.11). Catalysed by 2,3-bisphosphoglycerate-dependent phosphoglycerate mutase: gpmA (AARI_05230).
Step 9: 2-Phospho-D-glycerate <=> Phosphoenolpyruvate. 2-Phospho-D-glycerate <=> Phosphoenolpyruvate + H2O (R00658, EC 4.2.1.11). Catalysed by enolase 1/2/3: eno (AARI_07390).
Step 10: Phosphoenolpyruvate => Pyruvate. ATP + Pyruvate <=> ADP + Phosphoenolpyruvate (R00200, EC 2.7.1.40). Catalysed by pyruvate kinase: pyk (AARI_19410).

Citrate cycle (TCA cycle, Krebs cycle) (module M00009, complete in this genome):
Step 1: Acetyl-CoA + Oxaloacetate <=> Citrate. Citrate + CoA <=> Acetyl-CoA + H2O + Oxaloacetate (R00351, EC 2.3.3.1, 2.3.3.5). Catalysed by citrate synthase: gltA (AARI_21760); 2-methylcitrate synthase: prpC (AARI_11690).
Step 2: Citrate => Isocitrate. Citrate <=> cis-Aconitate + H2O (R01325, EC 4.2.1.3). Catalysed by aconitate hydratase A / 2-methylisocitrate dehydratase: acn (AARI_19990). Then: Isocitrate <=> cis-Aconitate + H2O (R01900, EC 4.2.1.3). Catalysed by aconitate hydratase A / 2-methylisocitrate dehydratase: acn. Alternatively: Citrate <=> Isocitrate (R01324, EC 4.2.1.3). Catalysed by aconitate hydratase A / 2-methylisocitrate dehydratase: acn.
Step 3: Isocitrate => 2-Oxoglutarate. Isocitrate + NADP+ <=> Oxalosuccinate + NADPH + H+ (R01899, EC 1.1.1.42). Catalysed by isocitrate dehydrogenase: icd (AARI_06450). Then: Oxalosuccinate <=> 2-Oxoglutarate + CO2 (R00268, EC 1.1.1.42). Catalysed by isocitrate dehydrogenase: icd. Alternatively: Isocitrate + NADP+ <=> 2-Oxoglutarate + CO2 + NADPH + H+ (R00267, EC 1.1.1.42). Catalysed by isocitrate dehydrogenase: icd.
Step 4: 2-Oxoglutarate + Enzyme N6-(lipoyl)lysine => [Dihydrolipoyllysine-residue succinyltransferase] S-succinyldihydrolipoyllysine. 2-Oxoglutarate + Thiamin diphosphate <=> 3-Carboxy-1-hydroxypropyl-ThPP + CO2 (R00621, EC 1.2.4.2). Catalysed by multifunctional 2-oxoglutarate metabolism enzyme: sucA (AARI_12350). Then: 3-Carboxy-1-hydroxypropyl-ThPP + Enzyme N6-(lipoyl)lysine <=> [Dihydrolipoyllysine-residue succinyltransferase] S-succinyldihydrolipoyllysine + Thiamin diphosphate (R03316, EC 1.2.4.2). Catalysed by multifunctional 2-oxoglutarate metabolism enzyme: sucA. Alternatively: 2-Oxoglutarate + Enzyme N6-(lipoyl)lysine <=> [Dihydrolipoyllysine-residue succinyltransferase] S-succinyldihydrolipoyllysine + CO2 (R01700, EC 1.2.4.2). Catalysed by multifunctional 2-oxoglutarate metabolism enzyme: sucA.
Step 5: [Dihydrolipoyllysine-residue succinyltransferase] S-succinyldihydrolipoyllysine => Succinyl-CoA + Enzyme N6-(dihydrolipoyl)lysine. Succinyl-CoA + Enzyme N6-(dihydrolipoyl)lysine <=> CoA + [Dihydrolipoyllysine-residue succinyltransferase] S-succinyldihydrolipoyllysine (R02570, EC 2.3.1.61). Catalysed by multifunctional 2-oxoglutarate metabolism enzyme: sucA.
Step 6: Enzyme N6-(dihydrolipoyl)lysine => Enzyme N6-(lipoyl)lysine. Enzyme N6-(dihydrolipoyl)lysine + NAD+ <=> Enzyme N6-(lipoyl)lysine + NADH + H+ (R07618, EC 1.8.1.4). Catalysed by dihydrolipoyl dehydrogenase: lpdA (AARI_20270).
Step 7: Succinyl-CoA <=> Succinate. ATP + Succinate + CoA <=> ADP + Orthophosphate + Succinyl-CoA (R00405, EC 6.2.1.5). Catalysed by succinyl-CoA synthetase alpha subunit: sucD (AARI_05700); succinyl-CoA synthetase beta subunit: sucC (AARI_05690). Alternatively: Succinyl-CoA + Acetate <=> Acetyl-CoA + Succinate (R10343, EC 2.8.3.18). Catalysed by succinyl-CoA:acetate CoA-transferase: cat1 (AARI_33970).
Step 8: Succinate <=> Fumarate. Quinone + Succinate <=> Hydroquinone + Fumarate (R02164, EC 1.3.5.1). Catalysed by succinate dehydrogenase flavoprotein subunit: sdhA (AARI_07210), sdhA (AARI_17970); succinate dehydrogenase iron-sulfur subunit: sdhB (AARI_07200); succinate dehydrogenase cytochrome b subunit: sdhC (AARI_07230); succinate dehydrogenase membrane anchor subunit: sdhD (AARI_07220).
Step 9: Fumarate <=> (S)-Malate. (S)-Malate <=> Fumarate + H2O (R01082, EC 4.2.1.2). Catalysed by fumarate hydratase, class I: AARI_25590; fumarate hydratase, class II: fumC (AARI_07610).
Step 10: (S)-Malate => Oxaloacetate. (S)-Malate + Quinone <=> Oxaloacetate + Hydroquinone (R00361, EC 1.1.5.4). Catalysed by malate dehydrogenase (quinone): mqo (AARI_13630).

Methylcitrate cycle (module M00982, complete in this genome):
Step 1: Oxaloacetate + Propanoyl-CoA <=> 2-Methylcitrate. 2-Methylcitrate + CoA <=> Propanoyl-CoA + Oxaloacetate + H2O (R00931, EC 2.3.3.5). Catalysed by 2-methylcitrate synthase: prpC.
Step 2: 2-Methylcitrate => 2-Methyl-trans-aconitate. Reaction R11263. No gene is listed for this step.
Step 3: 2-Methyl-trans-aconitate => (Z)-But-2-ene-1,2,3-tricarboxylate. Reaction R11264. No gene is listed for this step.
* Alternative to steps 2-3: 2-Methylcitrate => (Z)-But-2-ene-1,2,3-tricarboxylate. 2-Methylcitrate <=> (Z)-But-2-ene-1,2,3-tricarboxylate + H2O (R04424, EC 4.2.1.79). Catalysed by 2-methylcitrate dehydratase: prpD (AARI_11710).
Step 4: (Z)-But-2-ene-1,2,3-tricarboxylate <=> (2S,3R)-3-Hydroxybutane-1,2,3-tricarboxylate. (2S,3R)-3-Hydroxybutane-1,2,3-tricarboxylate <=> (Z)-But-2-ene-1,2,3-tricarboxylate + H2O (R04425, EC 4.2.1.99). Catalysed by aconitate hydratase A / 2-methylisocitrate dehydratase: acn.
Step 5: (2S,3R)-3-Hydroxybutane-1,2,3-tricarboxylate <=> Succinate. (2S,3R)-3-Hydroxybutane-1,2,3-tricarboxylate <=> Pyruvate + Succinate (R00409, EC 4.1.3.30). Catalysed by isocitrate/methylisocitrate lyase: aceA (AARI_03310); methylisocitrate lyase: prpB (AARI_11700).
Step 6: Succinate <=> Fumarate. Reaction R02164 (sdhA, sdhB, sdhC, sdhD), as in step 8 of module M00009.
Step 7: Fumarate <=> (S)-Malate. Reaction R01082 (AARI_25590, fumC), as in step 9 of module M00009.
Step 8: (S)-Malate => Oxaloacetate. Reaction R00361 (mqo), as in step 10 of module M00009.

Formaldehyde assimilation, ribulose monophosphate pathway (module M00345, complete in this genome):
Step 1: D-Ribulose 5-phosphate + Formaldehyde <=> D-arabino-Hex-3-ulose 6-phosphate (R05338, EC 4.1.2.43). Catalysed by 3-hexulose-6-phosphate synthase: rmpA (AARI_06580).
Step 2: D-arabino-Hex-3-ulose 6-phosphate <=> D-Fructose 6-phosphate (R05339, EC 5.3.1.27). Catalysed by 6-phospho-3-hexuloisomerase: rmpB (AARI_06570).
Step 3: D-Fructose 6-phosphate => D-Fructose 1,6-bisphosphate. Reaction R00756 (pfkA), as in step 3 of module M00001.
Step 4: D-Fructose 1,6-bisphosphate <=> D-Glyceraldehyde 3-phosphate. Reaction R01068 (fba), as in step 4 of module M00001.

Glycine cleavage system (module M00621, complete in this genome):
Step 1: Glycine + Lipoylprotein <=> [Protein]-S8-aminomethyldihydrolipoyllysine + CO2 (R03425, EC 1.4.4.2). Catalysed by glycine cleavage system P protein (glycine dehydrogenase): gcvP (AARI_26220).
Step 2: [Protein]-S8-aminomethyldihydrolipoyllysine + Tetrahydrofolate <=> Dihydrolipoylprotein + 5,10-Methylenetetrahydrofolate + Ammonia (R04125, EC 2.1.2.10). Catalysed by glycine cleavage system T protein (aminomethyltransferase): gcvT (AARI_26210).
Step 3: Dihydrolipoylprotein => Lipoylprotein. Dihydrolipoylprotein + NAD+ <=> Lipoylprotein + NADH + H+ (R03815, EC 1.8.1.4). Catalysed by dihydrolipoyl dehydrogenase: lpdA.
Step 4: From the substrate of step 2: Glycine + Tetrahydrofolate => Ammonia + 5,10-Methylenetetrahydrofolate. Glycine + Tetrahydrofolate + NAD+ <=> 5,10-Methylenetetrahydrofolate + Ammonia + CO2 + NADH + H+ (R01221, EC 1.4.1.27). Catalysed by glycine cleavage system P protein (glycine dehydrogenase): gcvP; dihydrolipoyl dehydrogenase: lpdA; glycine cleavage system T protein (aminomethyltransferase): gcvT; glycine cleavage system H protein: gcvH (AARI_26200).

Serine biosynthesis, glycerate-3P => serine (module M00020, complete in this genome):
Step 1: 3-Phospho-D-glycerate => 3-Phosphonooxypyruvate. 3-Phospho-D-glycerate + NAD+ <=> 3-Phosphonooxypyruvate + NADH + H+ (R01513, EC 1.1.1.95). Catalysed by D-3-phosphoglycerate dehydrogenase / 2-oxoglutarate reductase: serA (AARI_14060).
Step 2: 3-Phosphonooxypyruvate => O-Phospho-L-serine. O-Phospho-L-serine + 2-Oxoglutarate <=> 3-Phosphonooxypyruvate + L-Glutamate (R04173, EC 2.6.1.52). Catalysed by phosphoserine aminotransferase: serC (AARI_05600).
Step 3: O-Phospho-L-serine => L-Serine. O-Phospho-L-serine + H2O <=> L-Serine + Orthophosphate (R00582, EC 3.1.3.3). Catalysed by phosphoserine phosphatase: serB (AARI_15970).

Cysteine biosynthesis, serine => cysteine (module M00021, complete in this genome):
Step 1: L-Serine => O-Acetyl-L-serine. L-Serine + Acetyl-CoA <=> O-Acetyl-L-serine + CoA (R00586, EC 2.3.1.30). Catalysed by serine O-acetyltransferase: cysE (AARI_15620).
Step 2: O-Acetyl-L-serine + Hydrogen sulfide => L-Cysteine. O-Acetyl-L-serine + Hydrogen sulfide <=> L-Cysteine + Acetate (R00897, EC 2.5.1.47). Catalysed by cysteine synthase: cysK (AARI_15630), AARI_17900.

Reductive pentose phosphate cycle (Calvin cycle) (module M00165, partly present):
Step 1: CO2 + D-Ribulose 1,5-bisphosphate => 3-Phospho-D-glycerate. Reaction R00024. No gene is listed for this step.
Step 2: 3-Phospho-D-glycerate <=> 3-Phospho-D-glyceroyl phosphate. Reaction R01512 (pgk), as in step 7 of module M00001.
Step 3: 3-Phospho-D-glyceroyl phosphate <=> D-Glyceraldehyde 3-phosphate. Reaction R01061 (gap), as in step 6 of module M00001.
Step 4: D-Glyceraldehyde 3-phosphate <=> Glycerone phosphate. Reaction R01015 (tpiA), as in step 5 of module M00001.
Step 5: D-Glyceraldehyde 3-phosphate + Glycerone phosphate <=> D-Fructose 1,6-bisphosphate. Reaction R01068 (fba), as in step 4 of module M00001.
Step 6: D-Fructose 1,6-bisphosphate => D-Fructose 6-phosphate. D-Fructose 1,6-bisphosphate + H2O <=> D-Fructose 6-phosphate + Orthophosphate (R00762, EC 3.1.3.11). Catalysed by fructose-1,6-bisphosphatase II: glpX (AARI_07650).
Step 7: D-Fructose 6-phosphate + D-Glyceraldehyde 3-phosphate <=> D-Erythrose 4-phosphate + D-Xylulose 5-phosphate. Reaction R01067 (tkt, AARI_31590, AARI_31600), as in step 8 of module M00004.
Step 8: D-Erythrose 4-phosphate + Glycerone phosphate => Sedoheptulose 1,7-bisphosphate. Sedoheptulose 1,7-bisphosphate <=> Glycerone phosphate + D-Erythrose 4-phosphate (R01829, EC 4.1.2.13). Catalysed by fructose-bisphosphate aldolase, class II: fba.
Step 9: From the product of step 7: D-Erythrose 4-phosphate + D-Fructose 6-phosphate <=> Sedoheptulose 7-phosphate + D-Glyceraldehyde 3-phosphate. Reaction R08575 (tal), as in step 7 of module M00004.
Step 10: From the product of step 8: Sedoheptulose 1,7-bisphosphate => Sedoheptulose 7-phosphate. Reaction R01845. No gene is listed for this step.
Step 11: Sedoheptulose 7-phosphate + D-Glyceraldehyde 3-phosphate <=> D-Ribose 5-phosphate + D-Xylulose 5-phosphate. Reaction R01641 (tkt, AARI_31590, AARI_31600), as in step 6 of module M00004.
Step 12: D-Ribose 5-phosphate <=> D-Ribulose 5-phosphate. Reaction R01056 (rpi), as in step 5 of module M00004.
Step 13: From the product of step 11: D-Xylulose 5-phosphate <=> D-Ribulose 5-phosphate. Reaction R01529 (rpe), as in step 4 of module M00004.
Step 14: D-Ribulose 5-phosphate => D-Ribulose 1,5-bisphosphate. Reaction R01523. No gene is listed for this step.

Photorespiration (module M00532, partly present):
Step 1: D-Ribulose 1,5-bisphosphate => 2-Phosphoglycolate + 3-Phospho-D-glycerate. Reaction R03140. No gene is listed for this step.
Step 2: 2-Phosphoglycolate => Glycolate. Reaction R01334. No gene is listed for this step.
Step 3: Glycolate + Oxygen => Glyoxylate + Hydrogen peroxide. Reaction R00475. No gene is listed for this step.
Step 4: Hydrogen peroxide => Oxygen. 2 Hydrogen peroxide <=> Oxygen + 2 H2O (R00009, EC 1.11.1.6). Catalysed by catalase: AARI_07180, AARI_14710.
Step 5: From the product of step 3: Glyoxylate + L-Glutamate => 2-Oxoglutarate + Glycine. Glycine + 2-Oxoglutarate <=> Glyoxylate + L-Glutamate (R00372, EC 2.6.1.44). Catalysed by alanine-glyoxylate transaminase / serine-glyoxylate transaminase / serine-pyruvate transaminase: AARI_10400.
* Alternative to step 5: Glyoxylate => Glycine. L-Alanine + Glyoxylate <=> Pyruvate + Glycine (R00369, EC 2.6.1.44). Catalysed by alanine-glyoxylate transaminase / serine-glyoxylate transaminase / serine-pyruvate transaminase: AARI_10400.
Step 6: Glycine => L-Serine. 5,10-Methylenetetrahydrofolate + Glycine + H2O <=> Tetrahydrofolate + L-Serine (R00945, EC 2.1.2.1). Catalysed by glycine hydroxymethyltransferase: glyA (AARI_26190), glyA (AARI_27210).
Step 7: L-Serine + Glyoxylate <=> Hydroxypyruvate + Glycine (R00588, EC 2.6.1.45). Catalysed by alanine-glyoxylate transaminase / serine-glyoxylate transaminase / serine-pyruvate transaminase: AARI_10400.
Step 8: Hydroxypyruvate => D-Glycerate. Reaction R01388 or R01392. No gene is listed for this step.
Step 9: D-Glycerate => 3-Phospho-D-glycerate. Reaction R01514. No gene is listed for this step.
Step 10: From the product of step 7: Glycine => Ammonia. Reaction R01221 (gcvP, lpdA, gcvT, gcvH), as in step 4 of module M00621.

Glyoxylate cycle (module M00012, partly present):
Step 1: Acetyl-CoA + Oxaloacetate <=> Citrate. Reaction R00351 (gltA, prpC), as in step 1 of module M00009.
Step 2: Citrate => cis-Aconitate. Reaction R01325 (acn), as in step 2 of module M00009.
Step 3: cis-Aconitate => Isocitrate. Reaction R01900 (acn), as in step 2 of module M00009.
Step 4: Isocitrate => Glyoxylate. Isocitrate <=> Succinate + Glyoxylate (R00479, EC 4.1.3.1). Catalysed by isocitrate/methylisocitrate lyase: aceA.
Step 5: Acetyl-CoA + Glyoxylate <=> (S)-Malate. (S)-Malate + CoA <=> Acetyl-CoA + H2O + Glyoxylate (R00472, EC 2.3.3.9). Catalysed by malate synthase: aceB (AARI_03300), AARI_33430.
Step 6: (S)-Malate <=> Oxaloacetate. Reaction R00342. No gene is listed for this step.

Further reactions:
* Acetyl-CoA => Malonyl-CoA. ATP + Acetyl-CoA + HCO3- <=> ADP + Orthophosphate + Malonyl-CoA (R00742, EC 6.4.1.2). Catalysed by acetyl-CoA/propionyl-CoA/long-chain acyl-CoA carboxylase, biotin carboxylase, biotin carboxyl carrier protein: AARI_06380, AARI_08310.
* Propanoyl-CoA => (S)-Methylmalonyl-CoA. ATP + Propanoyl-CoA + HCO3- <=> ADP + Orthophosphate + (S)-Methylmalonyl-CoA (R01859, EC 6.4.1.3). Catalysed by acetyl-CoA/propionyl-CoA/long-chain acyl-CoA carboxylase, biotin carboxylase, biotin carboxyl carrier protein: AARI_06380, AARI_08310; propionyl-CoA/long-chain acyl-CoA carboxylase carboxyl transferase subunit: AARI_08560.
* Crotonoyl-CoA <=> (S)-3-Hydroxybutanoyl-CoA. (S)-3-Hydroxybutanoyl-CoA <=> Crotonoyl-CoA + H2O (R03026, EC 4.2.1.150). Catalysed by short-chain-enoyl-CoA hydratase: AARI_00480, AARI_24490.
* Acetoacetyl-CoA <=> Acetyl-CoA. 2 Acetyl-CoA <=> CoA + Acetoacetyl-CoA (R00238, EC 2.3.1.9). Catalysed by acetyl-CoA C-acetyltransferase: AARI_16140, AARI_18750, AARI_28500.
* Pyruvate => Oxaloacetate. ATP + Pyruvate + HCO3- <=> ADP + Orthophosphate + Oxaloacetate (R00344, EC 6.4.1.1). Catalysed by pyruvate carboxylase: pyc (AARI_11990).
* (S)-Malate <=> Pyruvate. (S)-Malate + NAD+ <=> Pyruvate + CO2 + NADH + H+ (R00214, EC 1.1.1.38). Catalysed by malate dehydrogenase (oxaloacetate-decarboxylating): AARI_28210, AARI_33440.
* Acetate => Acetyl-CoA. ATP + Acetate + CoA <=> AMP + Diphosphate + Acetyl-CoA (R00235, EC 6.2.1.1). Catalysed by acetyl-CoA synthetase: acsA (AARI_02530), AARI_14920, AARI_14930, acsA (AARI_25010).
* Formate + Tetrahydrofolate => 10-Formyltetrahydrofolate. Tetrahydrofolate + Formate + ATP <=> ADP + Orthophosphate + 10-Formyltetrahydrofolate (R00943, EC 6.3.4.3). Catalysed by formate--tetrahydrofolate ligase: fhs (AARI_06420).
* 10-Formyltetrahydrofolate => 5,10-Methenyltetrahydrofolate. 5,10-Methenyltetrahydrofolate + H2O <=> 10-Formyltetrahydrofolate + H+ (R01655, EC 3.5.4.9). Catalysed by methylenetetrahydrofolate dehydrogenase (NADP+) / methenyltetrahydrofolate cyclohydrolase: folD (AARI_07070).
* 5,10-Methenyltetrahydrofolate => 5,10-Methylenetetrahydrofolate. 5,10-Methylenetetrahydrofolate + NADP+ <=> 5,10-Methenyltetrahydrofolate + NADPH (R01220, EC 1.5.1.5). Catalysed by methylenetetrahydrofolate dehydrogenase (NADP+) / methenyltetrahydrofolate cyclohydrolase: folD.
* Propanoyl-CoA => Propenoyl-CoA. Propanoyl-CoA + Oxygen <=> Propenoyl-CoA + Hydrogen peroxide (R12356, EC 1.3.3.6). Catalysed by acyl-CoA oxidase: aco (AARI_16120).
* 3-Oxopropanoate => Acetyl-CoA. 3-Oxopropanoate + CoA + NAD+ <=> Acetyl-CoA + CO2 + NADH + H+ (R00705, EC 1.2.1.18, 1.2.1.27). Catalysed by malonate-semialdehyde dehydrogenase (acetylating) / methylmalonate-semialdehyde dehydrogenase: msmA (AARI_25940).
* 3-Oxopropanoate => Acetyl-CoA. 3-Oxopropanoate + CoA + NADP+ <=> Acetyl-CoA + CO2 + NADPH + H+ (R00706, EC 1.2.1.18). Catalysed by malonate-semialdehyde dehydrogenase (acetylating) / methylmalonate-semialdehyde dehydrogenase: msmA.
* D-Ribose 5-phosphate <=> 5-Phospho-alpha-D-ribose 1-diphosphate. ATP + D-Ribose 5-phosphate <=> AMP + 5-Phospho-alpha-D-ribose 1-diphosphate (R01049, EC 2.7.6.1). Catalysed by ribose-phosphate pyrophosphokinase: prs (AARI_07970).
* Pyruvate => Acetyl-CoA. Pyruvate + CoA + NAD+ <=> Acetyl-CoA + CO2 + NADH + H+ (R00209, EC 1.2.1.104). Catalysed by pyruvate dehydrogenase E1 component: aceE (AARI_15320); dihydrolipoyl dehydrogenase: lpdA; pyruvate dehydrogenase E2 component (dihydrolipoyllysine-residue acetyltransferase): sucB (AARI_20280).
* Butanoyl-CoA => Crotonoyl-CoA. Butanoyl-CoA + FAD <=> FADH2 + Crotonoyl-CoA (R01175, EC 1.3.3.6). Catalysed by acyl-CoA oxidase: aco.
* (S)-3-Hydroxybutanoyl-CoA <=> Acetoacetyl-CoA. (S)-3-Hydroxybutanoyl-CoA + NADP+ <=> Acetoacetyl-CoA + NADPH + H+ (R01976, EC 1.1.1.157). Catalysed by 3-hydroxybutyryl-CoA dehydrogenase: hbd (AARI_05910), AARI_24480.
* 2-Oxoglutarate => Succinyl-CoA. 2-Oxoglutarate + CoA + NAD+ <=> Succinyl-CoA + CO2 + NADH + H+ (R08549, EC 1.2.1.105). Catalysed by dihydrolipoyl dehydrogenase: lpdA; multifunctional 2-oxoglutarate metabolism enzyme: sucA.
* alpha-D-Glucose 6-phosphate <=> beta-D-Fructose 6-phosphate (R02740, EC 5.3.1.9). Catalysed by glucose-6-phosphate isomerase: pgi.
* L-Serine => Ammonia + Pyruvate. L-Serine <=> Pyruvate + Ammonia (R00220, EC 4.3.1.17, 4.3.1.19). Catalysed by L-serine dehydratase: sdaA (AARI_26180); threonine dehydratase: ilvA (AARI_07480).
* D-Gluconic acid => 6-Phospho-D-gluconate. ATP + D-Gluconic acid <=> ADP + 6-Phospho-D-gluconate (R01737, EC 2.7.1.12). Catalysed by gluconokinase: gntK (AARI_01600), AARI_15480.

Modules complete in this genome:
* Serine biosynthesis, glycerate-3P => serine (M00020)
* Cysteine biosynthesis, serine => cysteine (M00021)
* Formaldehyde assimilation, ribulose monophosphate pathway (M00345)
* Citrate cycle, first carbon oxidation, oxaloacetate => 2-oxoglutarate (M00010)
* Citrate cycle, second carbon oxidation, 2-oxoglutarate => oxaloacetate (M00011)
* Glycolysis, core module involving three-carbon compounds (M00002)
* Pentose phosphate pathway (Pentose phosphate cycle) (M00004)
* PRPP biosynthesis, ribose-5P => PRPP (M00005)
* Pentose phosphate pathway, oxidative phase, glucose-6P => ribulose-5P (M00006)
* Glycolysis (Embden-Meyerhof pathway), glucose => pyruvate (M00001)
* Pentose phosphate pathway, non-oxidative phase, fructose-6P => ribose-5P (M00007)
* Citrate cycle (TCA cycle, Krebs cycle) (M00009)
* Glycine cleavage system (M00621)
* Pyruvate oxidation, pyruvate => acetyl-CoA (M00307)
* Methylcitrate cycle (M00982)
